Gut microbiome atlas model msp_0999: genome-scale metabolic model of Collinsella stercoris (metagenomic species pangenome msp_0999)
An automatically built model of a metagenomic species pangenome from the Human Gut Microbiome Atlas. It has no gene rules.

The model has 1191 reactions, 1197 metabolites and 0 genes. Metabolites by compartment: cytosol 1064, boundary 132, extracellularC 1.
The model file names no subsystems; reactions are grouped by the subsystem or pathway that their identifiers have in BiGG, VMH, KEGG or MetaCyc, so a group may be only a fragment of its pathway.

Subsystems (reactions, genes):
- Reactions with no subsystem: 348, 0
- Transport: 143, 0
- Exchange and demand reactions: 123, 0
- Purine metabolism: 58, 0
- Cysteine and methionine metabolism: 26, 0
- Pyrimidine metabolism: 22, 0
- Fatty acid biosynthesis: 18, 0
- Aminoacyl-tRNA biosynthesis: 18, 0
- Arginine and proline metabolism: 17, 0
- Glycolysis / Gluconeogenesis: 16, 0
- Galactose metabolism: 16, 0
- Starch and sucrose metabolism: 15, 0
- Alanine, aspartate and glutamate metabolism: 15, 0
- Pentose phosphate pathway: 15, 0
- Glycine, serine and threonine metabolism: 14, 0
- One carbon pool by folate: 14, 0
- Nicotinate and nicotinamide metabolism: 13, 0
- Terpenoid backbone biosynthesis: 13, 0
- Amino sugar and nucleotide sugar metabolism: 12, 0
- Porphyrin and chlorophyll metabolism: 12, 0
- Phenylalanine, tyrosine and tryptophan biosynthesis: 11, 0
- Glycerolipid metabolism: 11, 0
- Steroid hormone biosynthesis: 11, 0
- Lysine biosynthesis: 11, 0
- Pyruvate metabolism: 10, 0
- Folate biosynthesis: 10, 0
- Thiamine metabolism: 9, 0
- Histidine metabolism: 9, 0
- Peptidoglycan biosynthesis: 8, 0
- Pantothenate and CoA biosynthesis: 7, 0
- Fructose and mannose metabolism: 7, 0
- Glyoxylate and dicarboxylate metabolism: 6, 0
- Riboflavin metabolism: 6, 0
- Glycerophospholipid metabolism: 6, 0
- Propanoate metabolism: 6, 0
- Selenocompound metabolism: 6, 0
- Drug metabolism - other enzymes: 6, 0
- Methane metabolism: 5, 0
- Vitamin B6 metabolism: 5, 0
- Glutathione metabolism: 5, 0
- Butanoate metabolism: 5, 0
- Benzoate degradation: 4, 0
- Citrate cycle (TCA cycle): 4, 0
- Tryptophan metabolism: 4, 0
- Tyrosine metabolism: 4, 0
- Pentose and glucuronate interconversions: 4, 0
- Primary bile acid biosynthesis: 4, 0
- Phenylalanine metabolism: 3, 0
- D-Glutamine and D-glutamate metabolism: 3, 0
- D-Alanine metabolism: 3, 0
- Ubiquinone and other terpenoid-quinone biosynthesis: 3, 0
- Phosphonate and phosphinate metabolism: 3, 0
- Valine, leucine and isoleucine biosynthesis: 3, 0
- Valine, leucine and isoleucine degradation: 3, 0
- Sphingolipid metabolism: 3, 0
- Lipopolysaccharide biosynthesis: 3, 0
- Nitrotoluene degradation: 3, 0
- Taurine and hypotaurine metabolism: 2, 0
- Synthesis and degradation of ketone bodies: 2, 0
- Sulfur metabolism: 2, 0
- Carbon fixation in photosynthetic organisms: 2, 0
- Cyanoamino acid metabolism: 2, 0
- Butirosin and neomycin biosynthesis: 2, 0
- Naphthalene degradation: 2, 0
- Ether lipid metabolism: 2, 0
- Chloroalkane and chloroalkene degradation: 2, 0
- (aminomethyl)phosphonate degradation: 1, 0
- Streptomycin biosynthesis: 1, 0
- superpathway of chorismate metabolism: 1, 0
- S-methyl-5-thio-alpha-D-ribose 1-phosphate degradation II: 1, 0
- Nitrogen metabolism: 1, 0
- Aminobenzoate degradation: 1, 0
- succinoglycan biosynthesis: 1, 0
- sedoheptulose bisphosphate bypass: 1, 0
- L-lysine biosynthesis I: 1, 0
- glycocholate metabolism (bacteria): 1, 0
- methylglyoxal degradation VI: 1, 0
- Biotin metabolism: 1, 0
- Lysine degradation: 1, 0
- superpathway of seleno-compound metabolism: 1, 0
- D-Arginine and D-ornithine metabolism: 1, 0
- lactose degradation II: 1, 0
- Phenylpropanoid biosynthesis: 1, 0
- Biosynthesis of ansamycins: 1, 0
- Bisphenol degradation: 1, 0
- Metabolism of xenobiotics by cytochrome P450: 1, 0
- long-chain fatty acid activation: 1, 0
- Fatty Acid Degradation: 1, 0
- Glycosphingolipid biosynthesis - ganglio series: 1, 0
- UREA CYCLE: 1, 0
- Biosynthesis of unsaturated fatty acids: 1, 0
- enterobacterial common antigen biosynthesis: 1, 0
- superpathway of fatty acid biosynthesis II (plant): 1, 0
- superpathway of phospholipid biosynthesis I (bacteria): 1, 0
- sulfide oxidation III (persulfide dioxygenase): 1, 0
- ATP biosynthesis: 1, 0
- L-leucine degradation I: 1, 0

Biomass reaction Biomass_Bacteria: 54.613 H2O + 59.98 ATP + 0.001787 NAD + 4.5e-05 NADH + 0.000335 NADPH + 0.000112 NADP + 0.000168 CoA + 0.01128 NH3 + 0.000223 FAD + 0.000223 Pyridoxal phosphate + 0.000223 S-Adenosyl-L-methionine + 0.000279 Acetyl-CoA + 0.2557 L-Glutamate + 0.000223 Heme + 0.003008 Mn2+ + 0.5953 Glycine + 0.003008 Zn2+ + 0.4991 L-Alanine + 0.2091 GTP + 0.3334 L-Lysine + 0.2342 L-Aspartate + 0.000223 GSH + 0.00376 Sulfate + 0.2874 L-Arginine + 0.1298 CTP + 0.2557 L-Glutamine + 0.2097 L-Serine + 0.000223 TPP + 0.003008 Cu2+ + 0.1493 L-Methionine + 0.1401 UTP + 0.004512 Ca2+ + 0.05523 L-Tryptophan + 0.18 L-Phenylalanine + 0.134 L-Tyrosine + 3.1e-05 Malonyl-CoA + 9.8e-05 Succinyl-CoA + 0.08899 L-Cysteine + 0.000223 Tetrahydrofolate + 0.004512 Cl- + 0.4378 L-Leucine + 0.02481 dATP + 0.03327 Putrescine + 0.0921 L-Histidine + 0.000223 5-10-Methylenetetrahydrofolate + 0.2148 L-Proline + 0.2342 L-Asparagine + 0.003008 Co2+ + 0.4119 L-Valine + 0.2465 L-Threonine + 0.000223 10-Formyltetrahydrofolate + 0.000223 Chorismate + 0.000223 Riboflavin + 0.02561 dGTP + 0.007519 Mg + 0.006744 Spermidine + 0.2823 L-Isoleucine + 0.000223 5-Methyltetrahydrofolate + 0.02561 dCTP + 0.02481 TTP + 0.000223 Siroheme + 5.5e-05 Bactoprenyl diphosphate + 0.006767 Fe2+ + 0.006767 fe3 + 0.001345 two linked disacharide tripeptide murein units (uncrosslinked, middle of chain) + 0.000605 two disacharide linked murein units, tripeptide crosslinked tetrapeptide (A2pm->D-ala) (middle of chain) + 0.005381 two linked disacharide tetrapeptide murein units (uncrosslinked, middle of chain) + 0.005448 two disacharide linked murein units, tetrapeptide corsslinked tetrapeptide (A2pm->D-ala) (middle of chain) + 0.000673 three disacharide linked murein units (tetrapeptide crosslinked tetrapeptide (A2pm->D-ala) & tetrapeptide corsslinked tetrapeptide (A2pm->D-ala)) (middle of chain) => 59.81 ADP + 58.8062 Phosphate + 0.7498 PPi + 59.81 H+ + Biomass